One subsystem of B. Periplaneta americana iCG230 (Fxe/biomodels), a genome-scale metabolic model of an organism or community that the file does not name: 15 reactions and 11 genes.

reaction | equation | compartment | EC | gene rule | PMID
_3-isopropylmalate dehydrogenase | 3-Carboxy-2-hydroxy-4-methylpentanoate + Nicotinamide adenine dinucleotide_C21H26N7O14P2 → 3-Carboxy-4-methyl-2-oxopentanoate + H+_H + Nicotinamide adenine dinucleotide - reduced_C21H27N7O14P2 | cytosol | 1.1.1.85 | BPLAN_564 | 19880743
_2-Oxo-4-methyl-3-carboxypentanoate decarboxylation | 3-Carboxy-4-methyl-2-oxopentanoate + H+_H → 4-Methyl-2-oxopentanoate + CO2_CO2 | cytosol | 1.1.1.85 | BPLAN_564 | 19880743
leucine transaminase | 4-Methyl-2-oxopentanoate + L-Glutamate_C5H8NO4 ⇌ 2-Oxoglutarate + L-Leucine_C6H13NO2 | cytosol | 2.6.1.42 | (BPLAN_298) or (BPLAN_185) | 19880743
isoleucine transaminase | 2-Oxoglutarate + L-Isoleucine_C6H13NO2 ⇌ (S)-3-Methyl-2-oxopentanoate_C6H9O3 + L-Glutamate_C5H8NO4 | cytosol | 2.6.1.42 | BPLAN_185 | 19880743
valine transaminase | 2-Oxoglutarate + L-Valine_C5H11NO2 ⇌ 3-Methyl-2-oxobutanoate + L-Glutamate_C5H8NO4 | cytosol | 2.6.1.42 | BPLAN_185 | 19880743
_2-isopropylmalate synthase | 3-Methyl-2-oxobutanoate + Acetyl-CoA_C23H34N7O17P3S + H2O_H2O → 3-Carboxy-3-hydroxy-4-methylpentanoate + Coenzyme A_C21H32N7O16P3S + H+_H | cytosol | 4.1.3.12 | BPLAN_567 | 19880743
_2-isopropylmalate hydratase | 2-Isopropylmaleate + H2O_H2O ⇌ 3-Carboxy-3-hydroxy-4-methylpentanoate | cytosol | 4.2.1.33 | BPLAN_566 and BPLAN_565 | 19880743
_2-aceto-2-hydroxybutanoate synthase | 2-Oxobutanoate + H+_H + Pyruvate_C3H3O3 → (S)-2-Aceto-2-hydroxybutanoate_C6H9O4 + CO2_CO2 | cytosol | 2.2.1.6 | BPLAN_085 and BPLAN_084 | 19880743
ketol-acid reductoisomerase (2-Aceto-2-hydroxybutanoate) | (S)-2-Aceto-2-hydroxybutanoate_C6H9O4 + H+_H + Nicotinamide adenine dinucleotide phosphate - reduced_C21H26N7O17P3 → (R)-2,3-Dihydroxy-3-methylpentanoate_C6H11O4 + Nicotinamide adenine dinucleotide phosphate_C21H25N7O17P3 | cytosol | 1.1.1.86 | BPLAN_086 | 19880743
Dihydroxy-acid dehydratase (2,3-dihydroxy-3-methylpentanoate) | (R)-2,3-Dihydroxy-3-methylpentanoate_C6H11O4 → (S)-3-Methyl-2-oxopentanoate_C6H9O3 + H2O_H2O | cytosol | 4.2.1.9 | BPLAN_083 | 19880743
_3-isopropylmalate dehydratase | 3-Carboxy-2-hydroxy-4-methylpentanoate ⇌ 2-Isopropylmaleate + H2O_H2O | cytosol | 4.2.1.33 | BPLAN_566 and BPLAN_565 | 19880743
acetolactate synthase | H+_H + 2 Pyruvate_C3H3O3 → (S)-2-Acetolactate_C5H7O4 + CO2_CO2 | cytosol | 4.1.3.18 | BPLAN_085 and BPLAN_084 | 19880743
acetohydroxy acid isomeroreductase | (S)-2-Acetolactate_C5H7O4 + H+_H + Nicotinamide adenine dinucleotide phosphate - reduced_C21H26N7O17P3 → (R)-2,3-Dihydroxy-3-methylbutanoate_C5H9O4 + Nicotinamide adenine dinucleotide phosphate_C21H25N7O17P3 | cytosol | 1.1.1.86 | BPLAN_086 | 19880743
dihydroxy-acid dehydratase (2,3-dihydroxy-3-methylbutanoate) | (R)-2,3-Dihydroxy-3-methylbutanoate_C5H9O4 → 3-Methyl-2-oxobutanoate + H2O_H2O | cytosol | 4.2.1.9 | BPLAN_083 | 19880743
L-threonine deaminase | L-Threonine_C4H9NO3 → 2-Oxobutanoate + Ammonium_H4N | cytosol | 4.3.1.19 | BPLAN_087 | 19880743

Subsystem: Valine, Leucine, and Isoleucine Metabolism